Vancomycin resistance - Buchnera aphidicola W106 (Myzus persicae)
KEGG pathway bapw01502
Organism: Buchnera aphidicola W106 (Myzus persicae) (Prokaryotes > Bacteria > Enterobacteria > Buchnera)
Genes are placed on KEGG's reference pathway by orthology. The organism may not use every step.
Class: Human Diseases > Drug resistance: antimicrobial

Vancomycin (VCM) is a glycopeptide antibiotic agent that inhibits the synthesis of peptidolgycan in the production of bacterial cell walls. It is active in most Gram-positive bacteria and acts by binding to the D-Ala-D-Ala C-terminus of pentapeptide, thus blocking the addition of subunits to the peptidoglycan backbone. The resistance to VCM was first described among enterococci in the late 1980s in Europe. Subsequently, vancomycin-resistant enteococci (VRE) have been observed in many countries. The genes encoding resistance are carried on plasmids that can tranfer themselves from cell to cell and on tranponsons that can jump from plamids to the chromosome. Up to now, at least six resistance operon types are characterized, namely VanA, VanB, VanC, VanD, VanE and VanG. The VanA and VanB operons are detected on plasmids or in the chromosome, whereas the rest are found in the chromosome. In addition, Streptomyces, which is non-pathogenic, non-glycopeptide-producing actinomycete, also shows high-level resistance to VCM. In Streptomyces, novel genes (vanK and vanJ) are characterized with no counterparts found in the resistance clusters of pathogenic bacteria. The expression of vancomycin resistance pathway is induced by the VanS-VanR two component system, and D-Ala-D-Lac or D-Ala-D-Ser dipsipeptides are formed in place of D-Ala-D-Ala dipeptide. Thus, VCM cannot bind to pentadepsipeptide[D-Lac] or pentadepsipeptide[D-Ser]. The D-Ala-D-Lac variation shows high levels of resistance to VCM, especially in VanA type, wheras the D-Ala-D-Ser variation shows low levels of resistance. The modified pepidoglycan can interact with cross-linking enzymes (PBPs), thus cell wall is successfully formed.

[Genes]
- ddlb (BUMPW106_CDS00381): Ddlb [K01921; EC 6.3.2.4]
- mray (BUMPW106_CDS00376): Mray [K01000; EC 2.7.8.13]
- murg (BUMPW106_CDS00379): Murg [K02563; EC 2.4.1.227]
